One subsystem of 1033741.6 (emmamglass/ProbioticsAndWomensHealth), a genome-scale metabolic model of Microvirga massiliensis: 19 reactions and 46 genes.
The model file names no subsystems; reactions are grouped by the subsystem or pathway that their identifiers have in BiGG, VMH, KEGG or MetaCyc, so a group may be only a fragment of its pathway.
Gene identifiers with a prefix, such as mico:GDR74_17320, appear to be sequence matches in KEGG and can belong to other species.

1. Arogenate dehydrogenase, EC 1.3.1.43, 1.3.1.79
   Pretyrosine + NAD -> L-Tyrosine + NADH + CO2  (cytosol)
   Genes: mico:GDR74_17320

2. L-Arogenate hydro-lyase (decarboxylating), EC 4.2.1.51, 4.2.1.91
   H+ + Pretyrosine -> L-Phenylalanine + H2O + CO2  (cytosol)
   Genes: bbt:BBta_4123 or vfi:VF_1270 or vcc:FAZ90_06410 or bgz:XH91_17795 or brn:D1F64_00710 or msa:Mycsm_04763 or chro:CXB49_20960 or slq:M495_22390 or apm:HIMB5_00007260 or pla:Plav_0286 or klw:DA718_06690 or haa:A5892_18630 or azc:AZC_2410 or paed:G5B38_01345 or crz:D1345_09065 or smac:SMDB11_3702 or mmes:MMSR116_04655 or bbay:A4V04_08065 or mico:GDR74_15080 or rhz:RHPLAN_60260

3. Shikimate 5-Dehydrogenase, EC 1.1.1.25, 1.1.1.282
   Shikimate + NADP <-> 3-Dehydroshikimate + NADPH + H+  (cytosol)
   Genes: moc:BB934_22135 or xau:Xaut_1616 or moc:BB934_24965 or moc:BB934_12780 or ptp:RCA23_c30470

4. 3-DEHYDROQUINATE-DEHYDRATASE-RXN, EC 4.2.1.10
   5-Dehydroquinate <-> H2O + 3-Dehydroshikimate  (cytosol)
   Genes: moc:BB934_24970 or moc:BB934_22125

5. Dahpsyn-Rxn.N, EC 2.5.1.54, 4.1.2.15
   H2O + Phosphoenolpyruvate + D-Erythrose4-phosphate -> DAHP + Phosphate  (cytosol)
   Genes: sacg:FDZ84_20980 or moc:BB934_04145

6. 3-Dehydroquinate-Synthase-Rxn.D, EC 4.2.3.4
   DAHP -> Phosphate + 5-Dehydroquinate  (cytosol)
   Genes: metd:C0214_09625

7. ATP:shikimate 3-phosphotransferase, EC 2.7.1.71
   ATP + Shikimate <-> ADP + H+ + 3-phosphoshikimate  (cytosol)
   Genes: metd:C0214_09625 or moc:BB934_14480

8. 3-Phosphoshikimate 1-Carboxyvinyltransferase, EC 2.5.1.19
   3-phosphoshikimate + Phosphoenolpyruvate -> 5-O--1-Carboxyvinyl-3-phosphoshikimate + Phosphate  (cytosol)
   Genes: moc:BB934_17210

9. Chorismate Synthase, EC 4.2.3.5
   5-O--1-Carboxyvinyl-3-phosphoshikimate -> Phosphate + Chorismate  (cytosol)
   Genes: clap:NCTC11466_01257 or moc:BB934_05525

10. ANS, EC 4.1.3.27
   L-Glutamine + Chorismate -> Pyruvate + L-Glutamate + H+ + Anthranilate  (cytosol)
   Genes: miv:C4E04_09920 or sen:SACE_5354 or mico:GDR74_09415

11. ANPRT, EC 2.4.2.18
   Anthranilate + PRPP -> N-5-phosphoribosyl-anthranilate + PPi + H+  (cytosol)
   Genes: daa:AKL17_1428 or agn:AFK25_08900 or mico:GDR74_09410

12. Pra Isomerase, EC 5.3.1.24
   N-5-phosphoribosyl-anthranilate <-> 1-(2-carboxyphenylamino)-1-deoxyribulose 5-phosphate  (cytosol)
   Genes: mico:GDR74_17925

13. 1-(2-Carboxyphenylamino)-1-deoxy-D-ribulose-5-phosphate, EC 4.1.1.48
   1-(2-carboxyphenylamino)-1-deoxyribulose 5-phosphate + H+ -> H2O + CO2 + Indoleglycerol phosphate  (cytosol)
   Genes: mico:GDR74_09405

14. (1S,2R)-1-C-(Indol-3-Yl)Glycerol 3-Phosphate D-Glyceraldehyde-3-Phosphate-Lyase, EC 4.1.2.8, 4.2.1.20
   Indoleglycerol phosphate <-> indol + Glyceraldehyde3-phosphate  (cytosol)
   Genes: moc:BB934_11355 or miv:C4E04_19515

15. L-Serine hydro-lyase (adding indoleglycerol-phosphate), EC 4.2.1.122, 4.2.1.20
   L-Serine + indol -> L-Tryptophan + H2O  (cytosol)
   Genes: moc:BB934_11355 or miv:C4E04_19515

16. Chorismate Pyruvate-Lyase (Amino-Accepting; Anthranilate-Forming), EC 4.1.3.27
   NH3 + Chorismate -> H2O + Pyruvate + H+ + Anthranilate  (cytosol)
   Genes: miv:C4E04_09920 or sen:SACE_5354 or mico:GDR74_09415

17. Chorismate Mutase, EC 5.4.99.5
   Chorismate -> Prephenate  (cytosol)
   Genes: brn:D1F64_00710

18. Prephenate Dehydrogenase, EC 1.3.1.12
   Prephenate + NAD -> NADH + CO2 + p-hydroxyphenylpyruvate  (cytosol)
   Genes: mico:GDR74_17320 or abac:LuPra_03726

19. Prephenate Dehydratase, EC 4.2.1.51, 4.2.1.91
   H+ + Prephenate -> H2O + CO2 + Phenylpyruvate  (cytosol)
   Genes: bbt:BBta_4123 or vfi:VF_1270 or vcc:FAZ90_06410 or bgz:XH91_17795 or brn:D1F64_00710 or msa:Mycsm_04763 or chro:CXB49_20960 or slq:M495_22390 or apm:HIMB5_00007260 or pla:Plav_0286 or klw:DA718_06690 or haa:A5892_18630 or azc:AZC_2410 or paed:G5B38_01345 or crz:D1345_09065 or smac:SMDB11_3702 or mmes:MMSR116_04655 or bbay:A4V04_08065 or mico:GDR74_15080 or rhz:RHPLAN_60260

Genes: mico:GDR74_17320, abac:LuPra_03726, bbt:BBta_4123, vfi:VF_1270, vcc:FAZ90_06410, bgz:XH91_17795, brn:D1F64_00710, msa:Mycsm_04763, chro:CXB49_20960, slq:M495_22390, apm:HIMB5_00007260, pla:Plav_0286, klw:DA718_06690, haa:A5892_18630, azc:AZC_2410, paed:G5B38_01345, crz:D1345_09065, smac:SMDB11_3702, mmes:MMSR116_04655, bbay:A4V04_08065, mico:GDR74_15080, rhz:RHPLAN_60260, daa:AKL17_1428, agn:AFK25_08900, mico:GDR74_09410, moc:BB934_22135, xau:Xaut_1616, moc:BB934_24965, moc:BB934_12780, ptp:RCA23_c30470, moc:BB934_24970, moc:BB934_22125, moc:BB934_11355, miv:C4E04_19515, sacg:FDZ84_20980, moc:BB934_04145, miv:C4E04_09920, sen:SACE_5354, mico:GDR74_09415, mico:GDR74_09405, moc:BB934_17210, metd:C0214_09625, moc:BB934_14480, clap:NCTC11466_01257, moc:BB934_05525, mico:GDR74_17925

Subsystem: Phenylalanine, tyrosine and tryptophan biosynthesis